Path2Models BMID000000141981: Isoquinoline alkaloid biosynthesis
Organism: Bifidobacterium adolescentis (strain ATCC 15703 / DSM 20083 / NCTC 11814 / E194a)
2 reactions and 2 genes.
The model assigns no subsystems; reactions are grouped by the KEGG pathway of their KEGG reaction, so a group may be only a fragment of its pathway. Arrows are two-way because the pipeline did not curate directions.

reaction | equation | compartment | EC | gene rule | PMID
L-tyrosine:2-oxoglutarate aminotransferase | 2-oxoglutarate + L-tyrosine zwitterion <=> 3-(4-hydroxyphenyl)pyruvate + L-glutamate | intracellular | 2.6.1.1, 2.6.1.5, 2.6.1.57, 2.6.1.9 | BAD_RS01035 or BAD_RS05975 | -
L-Tyrosine:oxygen oxidoreductase (deaminating) | H(+) + H2O + dioxygen + L-tyrosine zwitterion <=> H(+) + NH4(+) + 3-(4-hydroxyphenyl)pyruvate + hydrogen peroxide | intracellular | 1.4.3.2 | BAD_RS01035 or BAD_RS05975 | -

Genes: BAD_RS01035, BAD_RS05975